One subsystem of Model Exported from COBRA Toolbox (hongzhonglu/yeast_GEM_multi_omics_analysis), a genome-scale metabolic model of Saccharomyces cerevisiae S288C: 10 reactions and 8 genes.

1. 3,4-dihydroxy-2-butanone-4-phosphate synthase
   D-ribulose 5-phosphate → 2-hydroxy-3-oxobutyl phosphate + formate + H+  (cytoplasm)
   Genes: RIB3 [YDR487C]

2. riboflavin synthase
   2-hydroxy-3-oxobutyl phosphate + 5-amino-6-(D-ribitylamino)uracil → 6,7-dimethyl-8-(1-D-ribityl)lumazine + H+ + 2 H2O + phosphate  (cytoplasm)
   Genes: RIB4 [YOL143C]
   Note: model.S(601,738) curated (PR #222)

3. riboflavin synthase
   2 6,7-dimethyl-8-(1-D-ribityl)lumazine + H+ → 5-amino-6-(D-ribitylamino)uracil + riboflavin  (cytoplasm)
   Genes: RIB5 [YBR256C]
   Note: model.S(601,739) curated (PR #222)

4. riboflavin-5-phosphate phosphohydrolase
   FMN + H2O ⇌ phosphate + riboflavin  (cytoplasm)
   Genes: DIA3 [YDL024C]
   Note: added after new annotation (PR #142)

5. FMN adenylyltransferase
   ATP + FMN + H+ → diphosphate + FAD  (cytoplasm)
   Genes: FAD1 [YDL045C]

6. GTP cyclohydrolase II
   GTP + 3 H2O → 2,5-diamino-4-hydroxy-6-(5-phosphoribosylamino)pyrimidine + diphosphate + formate + 2 H+  (cytoplasm)
   Genes: RIB1 [YBL033C]

7. 2,5-diamino-6-ribosylamino-4(3H)-pyrimidinone 5'-phosphate reductase (NADPH)
   2,5-diamino-4-hydroxy-6-(5-phosphoribosylamino)pyrimidine + H+ + NADPH → 2,5-diamino-6-(5-phosphono)ribitylamino-4(3H)-pyrimidinone + NADP(+)  (cytoplasm)
   Genes: RIB7 [YBR153W]

8. 2,5-diamino-6-ribitylamino-4(3H)-pyrimidinone 5'-phosphate deaminase
   2,5-diamino-6-(5-phosphono)ribitylamino-4(3H)-pyrimidinone + H+ + H2O → 5-amino-6-(5-phosphoribitylamino)uracil + ammonium  (cytoplasm)
   Genes: RIB2 [YOL066C]
   Note: KEGG ID curated (PR #220)

9. pyrimidine phosphatase
   5-amino-6-(5-phosphoribitylamino)uracil + H2O → 5-amino-6-(D-ribitylamino)uracil + phosphate  (cytoplasm)

10. FMN adenylyltransferase
   ATP + FMN + H+ → diphosphate + FAD  (cytoplasm)
   Genes: FAD1 [YDL045C]

Subsystem: Riboflavin metabolism